iNF518 (Fxe/biomodels), a genome-scale metabolic model of Lactococcus lactis: subsystems with one or two reactions

Central Metabolism
1. oxidative decarboxylation of acetolacate chemical (ALOX)
   S 2 Acetolactate + H + 0.5 O2 => CO2 + Diacetyl + H2O  (cytoplasm)
2. R R butanediol dehydrogenase (BTDD_RR), EC 1.1.1.4
   R R 2 3 Butanediol + NAD+ <=> R Acetoin + H + Nicotinamide adenine dinucleotide reduced  (cytoplasm)
   Genes: llmg_1642

Putative
1. N acetylmannosamine 6 phoshpate epimerase (AMANAPE)
   N Acetyl D mannosamine 6 phosphate => N Acetyl D glucosamine 6 phosphate  (cytoplasm)
   Genes: llmg_1317

Alanine and aspartate metabolism
1. aspartate transaminase (ASPTA1)
   2_Oxoglutarate + L_Aspartate <=> L_Glutamate + Oxaloacetate  (cytoplasm)
   Genes: llmg_2019

Nucleotide Metabolism
1. dUTP diphosphatase (DUTPDP), EC 3.6.1.-, 3.6.1.23, 3.6.1.9
   dUTP + H2O => dUMP + H + Diphosphate  (cytoplasm)
   Genes: llmg_0816 or llmg_0191
2. phosphopentomutase deoxyribose (PPM2), EC 5.4.2.7
   2 Deoxy D ribose 1 phosphate <=> 2 Deoxy D ribose 5 phosphate  (cytoplasm)
   Genes: llmg_1601

Transport Extracellular
1. Galactitol transport via PEPPyr PTS (GALTpts)
   Galactitol [extracellular] + Phosphoenolpyruvate [cytoplasm] => Galactitol 1 phosphate [cytoplasm] + Pyruvate [cytoplasm]
   Genes: llmg_0126 and llmg_0127
2. spermidine transport via ABC system (SPMDabc), EC 3.6.3.31
   ATP [cytoplasm] + H2O [cytoplasm] + Spermidine [extracellular] => ADP [cytoplasm] + H [cytoplasm] + Phosphate [cytoplasm] + Spermidine [cytoplasm]
   Genes: llmg_1328 and llmg_1327 and llmg_1326 and llmg_1325

Putative Transporters
1. 4 aminobutyrateglutamate antiport (GLUABUTt7)
   4_Aminobutanoate [cytoplasm] + L_Glutamate [extracellular] <=> 4_Aminobutanoate [extracellular] + L_Glutamate [cytoplasm]
   Genes: llmg_1178

Glutamate metabolism
1. glutamate decarboxylase (GLUDC), EC 4.1.1.15
   L_Glutamate + H => 4_Aminobutanoate + CO2  (cytoplasm)
   Genes: llmg_1179

Valine leucine and isoleucine metabolism
1. isoleucine transaminase (ILETA), EC 2.6.1.42
   2_Oxoglutarate + L_Isoleucine <=> S 3 Methyl 2 oxopentanoate + L_Glutamate  (cytoplasm)
   Genes: llmg_1181
2. valine transaminase (VALTA), EC 2.6.1.42, 2.6.1.6
   2_Oxoglutarate + L_Valine <=> 3 Methyl 2 oxobutanoate + L_Glutamate  (cytoplasm)
   Genes: llmg_1181

Other
1. nh4 Dissociation (NH4DIS)
   Ammonium <=> H + Ammonia  (cytoplasm)

Glycine and Serine Metabolism
1. phosphoserine transaminase (PSERT), EC 2.6.1.52
   3_Phosphohydroxypyruvate + L_Glutamate => 2_Oxoglutarate + O Phospho L serine  (cytoplasm)
   Genes: llmg_0565
2. phosphoserine phosphatase L serine (PSP_L), EC 3.1.3.3
   H2O + O Phospho L serine => Phosphate + L_Serine  (cytoplasm)
   Genes: llmg_0567

Pentose Phosphate Cycle
1. ribose 5 phosphate isomerase (RPI), EC 5.3.1.6
   alpha D Ribose 5 phosphate <=> D Ribulose 5 phosphate  (cytoplasm)
   Genes: llmg_2511 or llmg_0958

Cplx Carb
1. UDP N acetylmuramoyl L alanyl D glutamate lysine synthetase alpha glutamate (UAAGLS1), EC 6.3.2.7
   ATP + L_Lysine + UDP N acetylmuramoyl L alanyl D glutamate => ADP + 2 H + Phosphate + UDP N acetylmuramoyl L alanyl D glutamyl L lysine  (cytoplasm)
   Genes: llmg_1465 or llmg_1989
2. undecaprenyl diphosphatase (UDCPDP)
   H2O + Undecaprenyl_diphosphate => H + Phosphate + Undecaprenyl_phosphate  (cytoplasm)

Lipid Cell Wall Metabolism
1. UDPglucose 4 epimerase (UDPG4E), EC 5.1.3.2
   UDPglucose <=> UDPgalactose  (cytoplasm)
   Genes: llmg_2233

amino acid metabolism
1. Valyl tRNA synthetase (VALTRS), EC 6.1.1.9
   ATP + tRNA Val + L_Valine => AMP + H + Diphosphate + L Valyl tRNA Val  (cytoplasm)
   Genes: llmg_2455